A KEGG organism pathway
Organism: Enterobacter sp. DSM 30060 (Prokaryotes > Bacteria > Enterobacteria > Enterobacter)
The steps and any description are KEGG's general ones. This genome's genes are matched to them by orthology.

[Genes]
  fadD (HWQ15_21545): long-chain-fatty-acid--CoA ligase FadD [K01897; EC 6.2.1.3]
  nudC (HWQ15_09640): NAD(+) diphosphatase [K03426; EC 3.6.1.22]
  icd (HWQ15_16935): NADP-dependent isocitrate dehydrogenase [K00031; EC 1.1.1.42]
  katE (HWQ15_17230): catalase HPII [K03781; EC 1.11.1.6]
  sodC (HWQ15_17855): superoxide dismutase [Cu-Zn] SodC2 [K04565; EC 1.15.1.1]
  sodA (HWQ15_07665): superoxide dismutase [Mn] [K04564; EC 1.15.1.1]
  sodB (HWQ15_17805): superoxide dismutase [Fe] [K04564; EC 1.15.1.1]

Name of this pathway: Peroxisome - Enterobacter sp. DSM 30060
KEGG pathway ens04146
Class: Cellular Processes > Transport and catabolism
